blankName (JBiaggi/GECKO): Reactions with no subsystem (part 1 of 3)
Organism: Yarrowia lipolytica CLIB122
1004 reactions and 896 genes.

1. taurcholate via ABC system (1028)
   ATP [cytoplasm] + H2O [cytoplasm] + taurocholic acid [cytoplasm] → H+_p+1 [cytoplasm] + ADP [cytoplasm] + phosphate [cytoplasm] + taurocholic acid [vacuole] Closed in the default model.

2. 4-amino-5-hydroxymethyl-2-methylpyrimidine synthetase (1603)
   2 H+_p+1 + 5'-phosphoribosyl-5-aminoimidazole + 0.834667 prot_standard → glycolaldehyde + phosphate + 4-amino-5-hydroxymethyl-2-methylpyrimidine  (cytoplasm)

3. ATP deamination (1722)
   H+_p+1 + ATP + H2O → ammonium + ITP  (cytoplasm)

4. dATP deamination (1723)
   H+_p+1 + H2O + dATP → ammonium + dITP  (cytoplasm)

5. ADP deamination (1724)
   H+_p+1 + ADP + H2O → ammonium + IDP  (cytoplasm)

6. dADP deamination (1725)
   H+_p+1 + H2O + dADP → ammonium + dIDP  (cytoplasm)

7. L-2-amino-3-oxobutanoate decarboxylation (spontaneous) (1872)
   H+_p+1 + L-2-amino-3-oxobutanoate → aminoacetone + carbon dioxide  (cytoplasm)

8. thiazole phosphate synthesis (ribose 5-phosphate) (2070)
   H+_p+1 + L-glycine + L-cysteine + O-acetyl-L-homoserine + ribose-5-phosphate + 0.834667 prot_standard → gamma-aminobutyrate + acetate + 3 H2O + ammonium + pyruvate + 4-methyl-5-(2-phosphonooxyethyl)thiazole + carbon dioxide  (cytoplasm)

9. thiazole phosphate synthesis (xylulose 5-phosphate) (2071)
   H+_p+1 + L-glycine + L-cysteine + O-acetyl-L-homoserine + D-xylulose 5-phosphate + 0.834667 prot_standard → gamma-aminobutyrate + acetate + 3 H2O + ammonium + pyruvate + 4-methyl-5-(2-phosphonooxyethyl)thiazole + carbon dioxide  (cytoplasm)

10. alcohol dehydrogenase, (acetaldehyde to ethanol) (2115)
   H+_p+1 + NADH + acetaldehyde + 0.00294087 prot_Q6CGT5 → NAD + ethanol  (cytoplasm)
   Genes: YALI0A16379g

11. cis-aconitate decarboxylase (AtCAD)
   H+_p+1 + cis-aconitate + 0.408919 prot_B3IUN8 → itaconate + carbon dioxide  (cytoplasm)
   Genes: cad1 [ATEG09971]

12. itaconate transport (ITACNce)
   itaconate [cytoplasm] → itaconate [extracellular]

13. L-1-pyrroline-3-hydroxy-5-carboxylate spontaneous conversion to L-4-hydroxyglutamate semialdehyde (1871)
   H2O + H+_p+1 + 1-pyrroline-3-hydroxy-5-carboxylic acid → L-4-hydroxyglutamic semialdehyde  (mitochondrion)

14. spontaneous 2-amino-3-carboxymuconate-6-semialdehyde to quinolinate (2114)
   2-amino-3-carboxymuconate-6-semialdehyde → H2O + quinolinate  (cytoplasm)

15. reduced glutathione via ABC system (964)
   ATP [cytoplasm] + H2O [cytoplasm] + glutathione [cytoplasm] → H+_p+1 [cytoplasm] + ADP [cytoplasm] + phosphate [cytoplasm] + glutathione [vacuole] Closed in the default model.

16. carbohydrate pseudoreaction (xCARBOHYDRATE)
   1.60162 (1-3)-beta-D-glucan + 0.400404 mannan + 0.0116463 trehalose + 1.47422 chitin_H2O(C8H13NO5)n → 1.69771 carbohydrate  (cytoplasm)

17. biomass pseudoreaction (xBIOMASS)
   21.6273 ATP + protein + lipids + carbohydrate + DNA + RNA + ion + 21.6273 H2O → 21.6273 H+_p+1 + biomass + 21.6273 ADP + 21.6273 phosphate  (cytoplasm)

18. ion pseudoreaction (xION)
   0.02 sulphate → ion  (cytoplasm)

19. usage_prot_A0A1D8ND08
   prot_pool → prot_A0A1D8ND08  (cytoplasm)
   Genes: YALI1D03865g

20. usage_prot_B5FVA8
   prot_pool → prot_B5FVA8  (cytoplasm)
   Genes: YALI0B01771g

21. usage_prot_B5FVB8
   → prot_B5FVB8  (cytoplasm)
   Genes: YALI0B21527g

22. usage_prot_B5FVG3
   → prot_B5FVG3  (cytoplasm)
   Genes: YALI0E32164g

23. usage_prot_B5FVG6
   → prot_B5FVG6  (cytoplasm)
   Genes: YALI0E32736g

24. usage_prot_B5FVH7
   prot_pool → prot_B5FVH7  (cytoplasm)
   Genes: YALI0E12628g

25. usage_prot_B5RSK7
   → prot_B5RSK7  (cytoplasm)
   Genes: YALI0F04114g

26. usage_prot_F2Z5Z3
   → prot_F2Z5Z3  (cytoplasm)
   Genes: YALI0A10659g

27. usage_prot_F2Z5Z5
   → prot_F2Z5Z5  (cytoplasm)
   Genes: YALI0B07667g

28. usage_prot_F2Z5Z7
   prot_pool → prot_F2Z5Z7  (cytoplasm)
   Genes: YALI0B09361g

29. usage_prot_F2Z623
   prot_pool → prot_F2Z623  (cytoplasm)
   Genes: YALI0B01848g

30. usage_prot_F2Z627
   → prot_F2Z627  (cytoplasm)
   Genes: YALI0E27654g

31. usage_prot_F2Z630
   → prot_F2Z630  (cytoplasm)
   Genes: YALI0C23859g

32. usage_prot_F2Z650
   → prot_F2Z650  (cytoplasm)
   Genes: YALI0E01056g

33. usage_prot_F2Z653
   prot_pool → prot_F2Z653  (cytoplasm)
   Genes: YALI0A08998g

34. usage_prot_F2Z672
   → prot_F2Z672  (cytoplasm)
   Genes: YALI0B22308g

35. usage_prot_F2Z678
   → prot_F2Z678  (cytoplasm)
   Genes: YALI0E17787g

36. usage_prot_F2Z685
   prot_pool → prot_F2Z685  (cytoplasm)
   Genes: YALI0A20350g

37. usage_prot_F2Z694
   → prot_F2Z694  (cytoplasm)
   Genes: YALI0D08228g

38. usage_prot_F2Z695
   prot_pool → prot_F2Z695  (cytoplasm)
   Genes: YALI0F19712g

39. usage_prot_F2Z697
   prot_pool → prot_F2Z697  (cytoplasm)
   Genes: YALI0C22616g

40. usage_prot_F2Z699
   → prot_F2Z699  (cytoplasm)
   Genes: YALI0F25135g

41. usage_prot_F2Z6C9
   → prot_F2Z6C9  (cytoplasm)
   Genes: YALI0D04422g

42. usage_prot_F2Z6G2
   → prot_F2Z6G2  (cytoplasm)
   Genes: YALI0B11330g

43. usage_prot_F2Z6H3
   → prot_F2Z6H3  (cytoplasm)
   Genes: YALI0B13816g

44. usage_prot_F2Z6I5
   → prot_F2Z6I5  (cytoplasm)
   Genes: YALI0E15378g

45. usage_prot_F2Z6J3
   → prot_F2Z6J3  (cytoplasm)
   Genes: YALI0F01320g

46. usage_prot_F2Z6J4
   → prot_F2Z6J4  (cytoplasm)
   Genes: YALI0A09042g

47. usage_prot_O74932
   → prot_O74932  (cytoplasm)
   Genes: YALI0E14685g

48. usage_prot_O74934
   prot_pool → prot_O74934  (cytoplasm)
   Genes: YALI0E32835g

49. usage_prot_O74935
   → prot_O74935  (cytoplasm)
   Genes: YALI0F10857g

50. usage_prot_O74936
   → prot_O74936  (cytoplasm)
   Genes: YALI0D24750g

51. usage_prot_P18120
   → prot_P18120  (cytoplasm)
   Genes: YALI0C00407g

52. usage_prot_P29407
   → prot_P29407  (cytoplasm)
   Genes: YALI0D12400g

53. usage_prot_P30614
   → prot_P30614  (cytoplasm)
   Genes: YALI0F09185g

54. usage_prot_P34229
   → prot_P34229  (cytoplasm)
   Genes: YALI0B15059g

55. usage_prot_P38997
   → prot_P38997  (cytoplasm)
   Genes: YALI0B15444g

56. usage_prot_P41555
   → prot_P41555  (cytoplasm)
   Genes: YALI0C16885g

57. usage_prot_P41923
   → prot_P41923  (cytoplasm)
   Genes: YALI0F21527g

58. usage_prot_P41943
   → prot_P41943  (cytoplasm)
   Genes: YALI0C23617g

59. usage_prot_P59680
   → prot_P59680  (cytoplasm)
   Genes: YALI0D16357g

60. usage_prot_Q05493
   → prot_Q05493  (cytoplasm)
   Genes: YALI0E18568g

61. usage_prot_Q12725
   → prot_Q12725  (cytoplasm)
   Genes: YALI0F05390g

62. usage_prot_Q12726
   → prot_Q12726  (cytoplasm)
   Genes: YALI0F31075g

63. usage_prot_Q6BZP5
   → prot_Q6BZP5  (cytoplasm)
   Genes: YALI0F31999g

64. usage_prot_Q6BZQ3
   → prot_Q6BZQ3  (cytoplasm)
   Genes: YALI0F31735g

65. ribonucleotide reductase (975_EXP_2)
   ADP [nucleus] + TRX1 [nucleus] + 0.260271 prot_Q6BZQ3 [cytoplasm] → H2O [nucleus] + dADP [nucleus] + TRX1-disulphide [nucleus]
   Genes: YALI0F31735g

66. ribonucleotide reductase (977_EXP_2)
   TRX1 [nucleus] + CDP [nucleus] + 0.213388 prot_Q6BZQ3 [cytoplasm] → H2O [nucleus] + TRX1-disulphide [nucleus] + dCDP [nucleus]
   Genes: YALI0F31735g

67. ribonucleotide reductase (979_EXP_2)
   TRX1 [nucleus] + GDP [nucleus] + 0.383501 prot_Q6BZQ3 [cytoplasm] → H2O [nucleus] + TRX1-disulphide [nucleus] + dGDP [nucleus]
   Genes: YALI0F31735g

68. usage_prot_Q6BZS4
   → prot_Q6BZS4  (cytoplasm)
   Genes: YALI0F31273g

69. usage_prot_Q6BZT1
   → prot_Q6BZT1  (cytoplasm)
   Genes: YALI0F31119g

70. usage_prot_Q6BZT7
   → prot_Q6BZT7  (cytoplasm)
   Genes: YALI0F30987g

71. usage_prot_Q6BZU4
   prot_pool → prot_Q6BZU4  (cytoplasm)
   Genes: YALI0F30833g

72. usage_prot_Q6BZU5
   → prot_Q6BZU5  (cytoplasm)
   Genes: YALI0F30811g

73. usage_prot_Q6BZU8
   → prot_Q6BZU8  (cytoplasm)
   Genes: YALI0F30745g

74. usage_prot_Q6BZV1
   → prot_Q6BZV1  (cytoplasm)
   Genes: YALI0F30679g

75. usage_prot_Q6BZV6
   prot_pool → prot_Q6BZV6  (cytoplasm)
   Genes: YALI0F30569g

76. usage_prot_Q6BZW0
   → prot_Q6BZW0  (cytoplasm)
   Genes: YALI0F30481g

77. usage_prot_Q6BZW6
   → prot_Q6BZW6  (cytoplasm)
   Genes: YALI0F30349g

78. usage_prot_Q6BZX6
   → prot_Q6BZX6  (cytoplasm)
   Genes: YALI0F30129g

79. usage_prot_Q6BZX9
   → prot_Q6BZX9  (cytoplasm)
   Genes: YALI0F30063g

80. usage_prot_Q6BZY1
   → prot_Q6BZY1  (cytoplasm)
   Genes: YALI0F30019g

81. usage_prot_Q6BZY3
   prot_pool → prot_Q6BZY3  (cytoplasm)
   Genes: YALI0F29975g

82. usage_prot_Q6BZY8
   → prot_Q6BZY8  (cytoplasm)
   Genes: YALI0F29843g

83. usage_prot_Q6BZZ0
   prot_pool → prot_Q6BZZ0  (cytoplasm)
   Genes: YALI0F29711g

84. usage_prot_Q6BZZ4
   prot_pool → prot_Q6BZZ4  (cytoplasm)
   Genes: YALI0F29623g

85. usage_prot_Q6BZZ9
   → prot_Q6BZZ9  (cytoplasm)
   Genes: YALI0F29337g

86. usage_prot_Q6C009
   prot_pool → prot_Q6C009  (cytoplasm)
   Genes: YALI0F28765g

87. usage_prot_Q6C012
   → prot_Q6C012  (cytoplasm)
   Genes: YALI0F28655g

88. usage_prot_Q6C025
   prot_pool → prot_Q6C025  (cytoplasm)
   Genes: YALI0F28369g

89. usage_prot_Q6C031
   prot_pool → prot_Q6C031  (cytoplasm)
   Genes: YALI0F28193g

90. usage_prot_Q6C045
   → prot_Q6C045  (cytoplasm)
   Genes: YALI0F27885g

91. usage_prot_Q6C055
   → prot_Q6C055  (cytoplasm)
   Genes: YALI0F27665g

92. usage_prot_Q6C071
   → prot_Q6C071  (cytoplasm)
   Genes: YALI0F27313g

93. usage_prot_Q6C074
   → prot_Q6C074  (cytoplasm)
   Genes: YALI0F27247g

94. usage_prot_Q6C090
   prot_pool → prot_Q6C090  (cytoplasm)
   Genes: YALI0F26785g

95. lysoPA phosphatase, cytoplasm (3240g)
   1-acyl-sn-glycerol 3-phosphate + H2O + 0.0105005 prot_Q6C090 → 1-monoglyceride + phosphate  (cytoplasm)
   Genes: YALI0F26785g

96. usage_prot_Q6C097
   → prot_Q6C097  (cytoplasm)
   Genes: YALI0F26609g

97. usage_prot_Q6C098
   → prot_Q6C098  (cytoplasm)
   Genes: YALI0F26587g

98. usage_prot_Q6C0A1
   → prot_Q6C0A1  (cytoplasm)
   Genes: YALI0F26521g

99. usage_prot_Q6C0A4
   prot_pool → prot_Q6C0A4  (cytoplasm)
   Genes: YALI0F26455g

100. usage_prot_Q6C0A5
   → prot_Q6C0A5  (cytoplasm)
   Genes: YALI0F26433g

101. usage_prot_Q6C0B0
   → prot_Q6C0B0  (cytoplasm)
   Genes: YALI0F26323g

102. usage_prot_Q6C0B4
   → prot_Q6C0B4  (cytoplasm)
   Genes: YALI0F26191g

103. usage_prot_Q6C0B7
   → prot_Q6C0B7  (cytoplasm)
   Genes: YALI0F26125g

104. usage_prot_Q6C0C8
   → prot_Q6C0C8  (cytoplasm)
   Genes: YALI0F25817g

105. usage_prot_Q6C0C9
   → prot_Q6C0C9  (cytoplasm)
   Genes: YALI0F25795g

106. usage_prot_Q6C0D6
   prot_pool → prot_Q6C0D6  (cytoplasm)
   Genes: YALI0F25641g

107. usage_prot_Q6C0D8
   prot_pool → prot_Q6C0D8  (cytoplasm)
   Genes: YALI0F25597g

108. usage_prot_Q6C0E0
   prot_pool → prot_Q6C0E0  (cytoplasm)
   Genes: YALI0F25553g

109. usage_prot_Q6C0G0
   → prot_Q6C0G0  (cytoplasm)
   Genes: YALI0F25047g

110. usage_prot_Q6C0G2
   → prot_Q6C0G2  (cytoplasm)
   Genes: YALI0F25003g

111. usage_prot_Q6C0G5
   → prot_Q6C0G5  (cytoplasm)
   Genes: YALI0F24937g

112. usage_prot_Q6C0G7
   → prot_Q6C0G7  (cytoplasm)
   Genes: YALI0F24893g

113. usage_prot_Q6C0H4
   prot_pool → prot_Q6C0H4  (cytoplasm)
   Genes: YALI0F24673g

114. usage_prot_Q6C0H5
   → prot_Q6C0H5  (cytoplasm)
   Genes: YALI0F24651g

115. usage_prot_Q6C0I1
   → prot_Q6C0I1  (cytoplasm)
   Genes: YALI0F24475g

116. usage_prot_Q6C0K3
   → prot_Q6C0K3  (cytoplasm)
   Genes: YALI0F23947g

117. usage_prot_Q6C0K5
   → prot_Q6C0K5  (cytoplasm)
   Genes: YALI0F23903g

118. usage_prot_Q6C0K8
   prot_pool → prot_Q6C0K8  (cytoplasm)
   Genes: YALI0F23837g

119. usage_prot_Q6C0L1
   → prot_Q6C0L1  (cytoplasm)
   Genes: YALI0F23749g

120. usage_prot_Q6C0L2
   prot_pool → prot_Q6C0L2  (cytoplasm)
   Genes: YALI0F23727g

121. usage_prot_Q6C0L8
   → prot_Q6C0L8  (cytoplasm)
   Genes: YALI0F23573g

122. usage_prot_Q6C0M3
   → prot_Q6C0M3  (cytoplasm)
   Genes: YALI0F23463g

123. usage_prot_Q6C0M4
   → prot_Q6C0M4  (cytoplasm)
   Genes: YALI0F23441g

124. usage_prot_Q6C0N2
   → prot_Q6C0N2  (cytoplasm)
   Genes: YALI0F23243g

125. usage_prot_Q6C0N3
   → prot_Q6C0N3  (cytoplasm)
   Genes: YALI0F23221g

126. usage_prot_Q6C0P5
   → prot_Q6C0P5  (cytoplasm)
   Genes: YALI0F22825g

127. usage_prot_Q6C0P7
   prot_pool → prot_Q6C0P7  (cytoplasm)
   Genes: YALI0F22781g

128. usage_prot_Q6C0Q5
   → prot_Q6C0Q5  (cytoplasm)
   Genes: YALI0F22605g

129. usage_prot_Q6C0Q9
   → prot_Q6C0Q9  (cytoplasm)
   Genes: YALI0F22517g

130. usage_prot_Q6C0S5
   → prot_Q6C0S5  (cytoplasm)
   Genes: YALI0F22121g

131. usage_prot_Q6C0U0
   → prot_Q6C0U0  (cytoplasm)
   Genes: YALI0F21791g

132. usage_prot_Q6C0W3
   prot_pool → prot_Q6C0W3  (cytoplasm)
   Genes: YALI0F21219g

133. usage_prot_Q6C0W4
   → prot_Q6C0W4  (cytoplasm)
   Genes: YALI0F21197g

134. usage_prot_Q6C0W8
   prot_pool → prot_Q6C0W8  (cytoplasm)
   Genes: YALI0F21109g

135. usage_prot_Q6C0X8
   → prot_Q6C0X8  (cytoplasm)
   Genes: YALI0F20900g

136. usage_prot_Q6C0Y3
   → prot_Q6C0Y3  (cytoplasm)
   Genes: YALI0F20790g

137. usage_prot_Q6C0Y7
   → prot_Q6C0Y7  (cytoplasm)
   Genes: YALI0F20702g

138. usage_prot_Q6C0Z3
   → prot_Q6C0Z3  (cytoplasm)
   Genes: YALI0F20570g

139. usage_prot_Q6C0Z6
   → prot_Q6C0Z6  (cytoplasm)
   Genes: YALI0F20504g

140. usage_prot_Q6C104
   → prot_Q6C104  (cytoplasm)
   Genes: YALI0F20328g

141. usage_prot_Q6C105
   → prot_Q6C105  (cytoplasm)
   Genes: YALI0F20306g

142. usage_prot_Q6C107
   → prot_Q6C107  (cytoplasm)
   Genes: YALI0F20262g

143. usage_prot_Q6C109
   → prot_Q6C109  (cytoplasm)
   Genes: YALI0F20218g

144. usage_prot_Q6C122
   prot_pool → prot_Q6C122  (cytoplasm)
   Genes: YALI0F19866g

145. usage_prot_Q6C137
   prot_pool → prot_Q6C137  (cytoplasm)
   Genes: YALI0F19536g

146. usage_prot_Q6C138
   → prot_Q6C138  (cytoplasm)
   Genes: YALI0F19514g

147. 1-acyl-sn-gylcerol-3-phosphate acyltransferase (8u_EXP_2)
   acyl-CoA [endoplasmic reticulum membrane] + 1-acyl-sn-glycerol 3-phosphate [endoplasmic reticulum membrane] + 0.48651 prot_Q6C138 [cytoplasm] → coenzyme A [endoplasmic reticulum membrane] + phosphatidate [endoplasmic reticulum membrane]
   Genes: YALI0F19514g

148. usage_prot_Q6C140
   → prot_Q6C140  (cytoplasm)
   Genes: YALI0F19470g

149. usage_prot_Q6C141
   → prot_Q6C141  (cytoplasm)
   Genes: YALI0F19448g

150. usage_prot_Q6C152
   prot_pool → prot_Q6C152  (cytoplasm)
   Genes: YALI0F19184g

151. usage_prot_Q6C158
   prot_pool → prot_Q6C158  (cytoplasm)
   Genes: YALI0F19052g

152. DAG kinase (2512g)
   diglyceride [endoplasmic reticulum membrane] + CTP [endoplasmic reticulum membrane] + 0.248545 prot_Q6C158 [cytoplasm] → CDP [endoplasmic reticulum membrane] + H+_p+1 [endoplasmic reticulum membrane] + phosphatidate [endoplasmic reticulum membrane]
   Genes: YALI0F19052g

153. usage_prot_Q6C177
   → prot_Q6C177  (cytoplasm)
   Genes: YALI0F18590g

154. usage_prot_Q6C181
   → prot_Q6C181  (cytoplasm)
   Genes: YALI0F18502g

155. usage_prot_Q6C194
   → prot_Q6C194  (cytoplasm)
   Genes: YALI0F18216g

156. yUMP synthetase (1095_EXP_1)
   uracil + ribose-5-phosphate + 1.59524 prot_Q6C194 → pseudouridine 5'-phosphate + H2O  (cytoplasm)
   Genes: YALI0F18216g

157. yUMP synthetase (reversible) (1095_REV_EXP_1)
   pseudouridine 5'-phosphate + H2O + 22.6893 prot_Q6C194 → uracil + ribose-5-phosphate  (cytoplasm)
   Genes: YALI0F18216g

158. yUMP synthetase (1095_EXP_2)
   uracil + ribose-5-phosphate + 0.57225 prot_Q6C7U6 → pseudouridine 5'-phosphate + H2O  (cytoplasm)
   Genes: YALI0D25234g

159. yUMP synthetase (reversible) (1095_REV_EXP_2)
   pseudouridine 5'-phosphate + H2O + 1.3163 prot_Q6C7U6 → uracil + ribose-5-phosphate  (cytoplasm)
   Genes: YALI0D25234g

160. yUMP synthetase (1095_EXP_3)
   uracil + ribose-5-phosphate + 1.76906 prot_Q6CC39 → pseudouridine 5'-phosphate + H2O  (cytoplasm)
   Genes: YALI0C12749g

161. yUMP synthetase (reversible) (1095_REV_EXP_3)
   pseudouridine 5'-phosphate + H2O + 3.58728 prot_Q6CC39 → uracil + ribose-5-phosphate  (cytoplasm)
   Genes: YALI0C12749g

162. pyrimidine-nucleoside phosphorylase (uracil) (reversible) (2031_REV)
   uracil + alpha-D-ribose 1-phosphate + 0.834667 prot_standard → uridine + phosphate  (cytoplasm)

163. pyrimidine-nucleoside phosphorylase (uracil) (2031)
   uridine + phosphate + 0.834667 prot_standard → uracil + alpha-D-ribose 1-phosphate  (cytoplasm)

164. uridine hydrolase (4045)
   uridine + H2O + 0.498125 prot_Q6C307 → uracil + D-ribose  (cytoplasm)
   Genes: YALI0F03597g

165. usage_prot_Q6C1A0
   → prot_Q6C1A0  (cytoplasm)
   Genes: YALI0F18084g

166. usage_prot_Q6C1A3
   → prot_Q6C1A3  (cytoplasm)
   Genes: YALI0F17996g

167. usage_prot_Q6C1A9
   → prot_Q6C1A9  (cytoplasm)
   Genes: YALI0F17820g

168. usage_prot_Q6C1B7
   → prot_Q6C1B7  (cytoplasm)
   Genes: YALI0F17644g

169. usage_prot_Q6C1E0
   → prot_Q6C1E0  (cytoplasm)
   Genes: YALI0F17138g

170. usage_prot_Q6C1F0
   → prot_Q6C1F0  (cytoplasm)
   Genes: YALI0F16896g

171. usage_prot_Q6C1F3
   → prot_Q6C1F3  (cytoplasm)
   Genes: YALI0F16819g

172. usage_prot_Q6C1F6
   → prot_Q6C1F6  (cytoplasm)
   Genes: YALI0F16709g

173. usage_prot_Q6C1G6
   prot_pool → prot_Q6C1G6  (cytoplasm)
   Genes: YALI0F16423g

174. usage_prot_Q6C1H2
   → prot_Q6C1H2  (cytoplasm)
   Genes: YALI0F16291g

175. usage_prot_Q6C1H3
   prot_pool → prot_Q6C1H3  (cytoplasm)
   Genes: YALI0F16225g

176. usage_prot_Q6C1H5
   → prot_Q6C1H5  (cytoplasm)
   Genes: YALI0F16181g

177. usage_prot_Q6C1I4
   prot_pool → prot_Q6C1I4  (cytoplasm)
   Genes: YALI0F15983g

178. usage_prot_Q6C1K0
   → prot_Q6C1K0  (cytoplasm)
   Genes: YALI0F15631g

179. usage_prot_Q6C1K2
   → prot_Q6C1K2  (cytoplasm)
   Genes: YALI0F15587g

180. usage_prot_Q6C1K5
   → prot_Q6C1K5  (cytoplasm)
   Genes: YALI0F15433g

181. usage_prot_Q6C1K9
   → prot_Q6C1K9  (cytoplasm)
   Genes: YALI0F15345g

182. usage_prot_Q6C1N6
   → prot_Q6C1N6  (cytoplasm)
   Genes: YALI0F14729g

183. usage_prot_Q6C1Q9
   → prot_Q6C1Q9  (cytoplasm)
   Genes: YALI0F14223g

184. usage_prot_Q6C1R8
   prot_pool → prot_Q6C1R8  (cytoplasm)
   Genes: YALI0F14025g

185. usage_prot_Q6C1S0
   prot_pool → prot_Q6C1S0  (cytoplasm)
   Genes: YALI0F13981g

186. usage_prot_Q6C1S2
   prot_pool → prot_Q6C1S2  (cytoplasm)
   Genes: YALI0F13937g

187. usage_prot_Q6C1S6
   prot_pool → prot_Q6C1S6  (cytoplasm)
   Genes: YALI0F13739g

188. usage_prot_Q6C1T4
   → prot_Q6C1T4  (cytoplasm)
   Genes: YALI0F13541g

189. usage_prot_Q6C1T8
   → prot_Q6C1T8  (cytoplasm)
   Genes: YALI0F13453g

190. usage_prot_Q6C1V3
   prot_pool → prot_Q6C1V3  (cytoplasm)
   Genes: YALI0F13145g

191. usage_prot_Q6C1W2
   prot_pool → prot_Q6C1W2  (cytoplasm)
   Genes: YALI0F12925g

192. usage_prot_Q6C1X0
   → prot_Q6C1X0  (cytoplasm)
   Genes: YALI0F12749g

193. usage_prot_Q6C1X5
   → prot_Q6C1X5  (cytoplasm)
   Genes: YALI0F12639g

194. usage_prot_Q6C1Z1
   prot_pool → prot_Q6C1Z1  (cytoplasm)
   Genes: YALI0F12199g

195. usage_prot_Q6C1Z2
   prot_pool → prot_Q6C1Z2  (cytoplasm)
   Genes: YALI0F12177g

196. usage_prot_Q6C1Z6
   → prot_Q6C1Z6  (cytoplasm)
   Genes: YALI0F12089g

197. usage_prot_Q6C203
   → prot_Q6C203  (cytoplasm)
   Genes: YALI0F11935g

198. usage_prot_Q6C211
   → prot_Q6C211  (cytoplasm)
   Genes: YALI0F11759g

199. usage_prot_Q6C216
   prot_pool → prot_Q6C216  (cytoplasm)
   Genes: YALI0F11649g

200. usage_prot_Q6C219
   → prot_Q6C219  (cytoplasm)
   Genes: YALI0F11583g

201. usage_prot_Q6C231
   prot_pool → prot_Q6C231  (cytoplasm)
   Genes: YALI0F11297g

202. usage_prot_Q6C234
   → prot_Q6C234  (cytoplasm)
   Genes: YALI0F11231g

203. usage_prot_Q6C246
   prot_pool → prot_Q6C246  (cytoplasm)
   Genes: YALI0F10923g

204. usage_prot_Q6C282
   prot_pool → prot_Q6C282  (cytoplasm)
   Genes: YALI0F10010g

205. PC phospholipase A2, lipid particle (3316g)
   H2O [lipid particle] + phosphatidylcholine [lipid particle] + 0.947732 prot_Q6C282 [cytoplasm] → H+_p+1 [lipid particle] + fatty acid [lipid particle] + 1-acylglycerophosphocholine [lipid particle]
   Genes: YALI0F10010g

206. PE phospholipase A2, lipid particle (3324g)
   H2O [lipid particle] + phosphatidylethanolamine [lipid particle] + 13.0658 prot_Q6C282 [cytoplasm] → H+_p+1 [lipid particle] + fatty acid [lipid particle] + 1-acylglycerophosphoethanolamine [lipid particle]
   Genes: YALI0F10010g

207. lysoPE acyltransferase, lipid particle (3312g)
   1-acylglycerophosphoethanolamine [lipid particle] + acyl-CoA [lipid particle] + 0.00166605 prot_Q6C8W4 [cytoplasm] → phosphatidylethanolamine [lipid particle] + coenzyme A [lipid particle]
   Genes: YALI0D16379g

208. 1-acyl-sn-gylcerol-3-phosphate acyltransferase (9u_EXP_2)
   acyl-CoA [lipid particle] + 1-acyl-sn-glycerol 3-phosphate [lipid particle] + 0.00161707 prot_Q6C282 [cytoplasm] → phosphatidate [lipid particle] + coenzyme A [lipid particle]
   Genes: YALI0F10010g

209. usage_prot_Q6C284
   → prot_Q6C284  (cytoplasm)
   Genes: YALI0F09966g

210. usage_prot_Q6C296
   → prot_Q6C296  (cytoplasm)
   Genes: YALI0F09625g

211. usage_prot_Q6C297
   → prot_Q6C297  (cytoplasm)
   Genes: YALI0F09603g

212. usage_prot_Q6C299
   → prot_Q6C299  (cytoplasm)
   Genes: YALI0F09559g

213. usage_prot_Q6C2A4
   → prot_Q6C2A4  (cytoplasm)
   Genes: YALI0F09449g

214. usage_prot_Q6C2A7
   → prot_Q6C2A7  (cytoplasm)
   Genes: YALI0F09405g

215. usage_prot_Q6C2B0
   → prot_Q6C2B0  (cytoplasm)
   Genes: YALI0F09339g

216. UMP kinase (1073)
   UMP [nucleus] + ATP [nucleus] + 0.0304595 prot_Q6C2B0 [cytoplasm] → UDP [nucleus] + ADP [nucleus]
   Genes: YALI0F09339g

217. UMP kinase (reversible) (1073_REV)
   UDP [nucleus] + ADP [nucleus] + 3.7102 prot_Q6C2B0 [cytoplasm] → UMP [nucleus] + ATP [nucleus]
   Genes: YALI0F09339g

218. uridylate kinase (dUMP) (1080)
   dUMP [nucleus] + ATP [nucleus] + 1.13961 prot_Q6C2B0 [cytoplasm] → dUDP [nucleus] + ADP [nucleus]
   Genes: YALI0F09339g

219. uridylate kinase (dUMP) (reversible) (1080_REV)
   dUDP [nucleus] + ADP [nucleus] + 3.98176 prot_Q6C2B0 [cytoplasm] → dUMP [nucleus] + ATP [nucleus]
   Genes: YALI0F09339g

220. usage_prot_Q6C2B3
   → prot_Q6C2B3  (cytoplasm)
   Genes: YALI0F09273g

221. usage_prot_Q6C2B4
   → prot_Q6C2B4  (cytoplasm)
   Genes: YALI0F09251g

222. usage_prot_Q6C2B5
   → prot_Q6C2B5  (cytoplasm)
   Genes: YALI0F09229g

223. usage_prot_Q6C2C1
   prot_pool → prot_Q6C2C1  (cytoplasm)
   Genes: YALI0F09097g

224. usage_prot_Q6C2D8
   → prot_Q6C2D8  (cytoplasm)
   Genes: YALI0F08723g

225. usage_prot_Q6C2D9
   → prot_Q6C2D9  (cytoplasm)
   Genes: YALI0F08701g

226. usage_prot_Q6C2E3
   → prot_Q6C2E3  (cytoplasm)
   Genes: YALI0F08613g

227. usage_prot_Q6C2F2
   → prot_Q6C2F2  (cytoplasm)
   Genes: YALI0F08415g

228. usage_prot_Q6C2F8
   → prot_Q6C2F8  (cytoplasm)
   Genes: YALI0F08283g

229. NAD diphosphatase (764)
   NAD [peroxisome] + H2O [peroxisome] + 2.01417 prot_Q6C2F8 [cytoplasm] → 2 H+_p+1 [peroxisome] + AMP [peroxisome] + NMN [peroxisome]
   Genes: YALI0F08283g

230. usage_prot_Q6C2F9
   → prot_Q6C2F9  (cytoplasm)
   Genes: YALI0F08217g

231. usage_prot_Q6C2G0
   → prot_Q6C2G0  (cytoplasm)
   Genes: YALI0F08195g

232. usage_prot_Q6C2G3
   prot_pool → prot_Q6C2G3  (cytoplasm)
   Genes: YALI0F08129g

233. usage_prot_Q6C2G6
   prot_pool → prot_Q6C2G6  (cytoplasm)
   Genes: YALI0F08063g

234. usage_prot_Q6C2H6
   → prot_Q6C2H6  (cytoplasm)
   Genes: YALI0F07821g

235. usage_prot_Q6C2I1
   → prot_Q6C2I1  (cytoplasm)
   Genes: YALI0F07711g

236. usage_prot_Q6C2K7
   prot_pool → prot_Q6C2K7  (cytoplasm)
   Genes: YALI0F07062g

237. usage_prot_Q6C2K9
   prot_pool → prot_Q6C2K9  (cytoplasm)
   Genes: YALI0F07018g

238. usage_prot_Q6C2L0
   prot_pool → prot_Q6C2L0  (cytoplasm)
   Genes: YALI0F06974g

239. usage_prot_Q6C2L4
   prot_pool → prot_Q6C2L4  (cytoplasm)
   Genes: YALI0F06842g

240. usage_prot_Q6C2L5
   prot_pool → prot_Q6C2L5  (cytoplasm)
   Genes: YALI0F06820g

241. usage_prot_Q6C2L7
   → prot_Q6C2L7  (cytoplasm)
   Genes: YALI0F06776g

242. usage_prot_Q6C2M0
   prot_pool → prot_Q6C2M0  (cytoplasm)
   Genes: YALI0F06710g

243. usage_prot_Q6C2M6
   prot_pool → prot_Q6C2M6  (cytoplasm)
   Genes: YALI0F06578g

244. usage_prot_Q6C2N1
   → prot_Q6C2N1  (cytoplasm)
   Genes: YALI0F06468g

245. usage_prot_Q6C2N3
   prot_pool → prot_Q6C2N3  (cytoplasm)
   Genes: YALI0F06424g

246. usage_prot_Q6C2Q4
   prot_pool → prot_Q6C2Q4  (cytoplasm)
   Genes: YALI0F05984g

247. usage_prot_Q6C2Q5
   → prot_Q6C2Q5  (cytoplasm)
   Genes: YALI0F05962g

248. usage_prot_Q6C2Q9
   → prot_Q6C2Q9  (cytoplasm)
   Genes: YALI0F05874g

249. usage_prot_Q6C2S1
   → prot_Q6C2S1  (cytoplasm)
   Genes: YALI0F05632g

250. usage_prot_Q6C2S2
   → prot_Q6C2S2  (cytoplasm)
   Genes: YALI0F05610g

251. usage_prot_Q6C2S7
   prot_pool → prot_Q6C2S7  (cytoplasm)
   Genes: YALI0F05500g

252. usage_prot_Q6C2T9
   → prot_Q6C2T9  (cytoplasm)
   Genes: YALI0F05214g

253. usage_prot_Q6C2U0
   → prot_Q6C2U0  (cytoplasm)
   Genes: YALI0F05192g

254. usage_prot_Q6C2U7
   → prot_Q6C2U7  (cytoplasm)
   Genes: YALI0F05038g

255. usage_prot_Q6C2V6
   prot_pool → prot_Q6C2V6  (cytoplasm)
   Genes: YALI0F04774g

256. usage_prot_Q6C2W9
   → prot_Q6C2W9  (cytoplasm)
   Genes: YALI0F04444g

257. usage_prot_Q6C2X2
   → prot_Q6C2X2  (cytoplasm)
   Genes: YALI0F04378g

258. usage_prot_Q6C2Y0
   → prot_Q6C2Y0  (cytoplasm)
   Genes: YALI0F04169g

259. usage_prot_Q6C2Y3
   prot_pool → prot_Q6C2Y3  (cytoplasm)
   Genes: YALI0F04103g

260. usage_prot_Q6C2Y4
   → prot_Q6C2Y4  (cytoplasm)
   Genes: YALI0F04095g

261. usage_prot_Q6C2Y8
   → prot_Q6C2Y8  (cytoplasm)
   Genes: YALI0F04015g

262. usage_prot_Q6C2Z8
   → prot_Q6C2Z8  (cytoplasm)
   Genes: YALI0F03795g

263. usage_prot_Q6C300
   prot_pool → prot_Q6C300  (cytoplasm)
   Genes: YALI0F03751g

264. usage_prot_Q6C307
   prot_pool → prot_Q6C307  (cytoplasm)
   Genes: YALI0F03597g

265. usage_prot_Q6C309
   → prot_Q6C309  (cytoplasm)
   Genes: YALI0F03567g

266. usage_prot_Q6C325
   prot_pool → prot_Q6C325  (cytoplasm)
   Genes: YALI0F03201g

267. usage_prot_Q6C326
   → prot_Q6C326  (cytoplasm)
   Genes: YALI0F03179g

268. usage_prot_Q6C335
   prot_pool → prot_Q6C335  (cytoplasm)
   Genes: YALI0F02959g

269. usage_prot_Q6C336
   → prot_Q6C336  (cytoplasm)
   Genes: YALI0F02937g

270. usage_prot_Q6C338
   → prot_Q6C338  (cytoplasm)
   Genes: YALI0F02893g

271. usage_prot_Q6C340
   → prot_Q6C340  (cytoplasm)
   Genes: YALI0F02849g

272. usage_prot_Q6C350
   → prot_Q6C350  (cytoplasm)
   Genes: YALI0F02629g

273. usage_prot_Q6C354
   → prot_Q6C354  (cytoplasm)
   Genes: YALI0F02497g

274. usage_prot_Q6C363
   → prot_Q6C363  (cytoplasm)
   Genes: YALI0F02299g

275. usage_prot_Q6C387
   prot_pool → prot_Q6C387  (cytoplasm)
   Genes: YALI0F01771g

276. usage_prot_Q6C391
   → prot_Q6C391  (cytoplasm)
   Genes: YALI0F01672g

277. usage_prot_Q6C399
   → prot_Q6C399  (cytoplasm)
   Genes: YALI0F01496g

278. usage_prot_Q6C3A6
   prot_pool → prot_Q6C3A6  (cytoplasm)
   Genes: YALI0F01254g

279. usage_prot_Q6C3A8
   → prot_Q6C3A8  (cytoplasm)
   Genes: YALI0F01210g

280. usage_prot_Q6C3B4
   prot_pool → prot_Q6C3B4  (cytoplasm)
   Genes: YALI0F01078g

281. usage_prot_Q6C3E0
   → prot_Q6C3E0  (cytoplasm)
   Genes: YALI0F00506g

282. usage_prot_Q6C3E1
   → prot_Q6C3E1  (cytoplasm)
   Genes: YALI0F00484g

283. usage_prot_Q6C3E2
   → prot_Q6C3E2  (cytoplasm)
   Genes: YALI0F00462g

284. usage_prot_Q6C3E5
   → prot_Q6C3E5  (cytoplasm)
   Genes: YALI0F00396g

285. usage_prot_Q6C3G2
   → prot_Q6C3G2  (cytoplasm)
   Genes: YALI0E35156g

286. usage_prot_Q6C3H5
   → prot_Q6C3H5  (cytoplasm)
   Genes: YALI0E34793g

287. usage_prot_Q6C3H7
   → prot_Q6C3H7  (cytoplasm)
   Genes: YALI0E34749g

288. usage_prot_Q6C3I0
   → prot_Q6C3I0  (cytoplasm)
   Genes: YALI0E34672g

289. usage_prot_Q6C3J7
   → prot_Q6C3J7  (cytoplasm)
   Genes: YALI0E34265g

290. usage_prot_Q6C3K1
   → prot_Q6C3K1  (cytoplasm)
   Genes: YALI0E34155g

291. usage_prot_Q6C3K2
   → prot_Q6C3K2  (cytoplasm)
   Genes: YALI0E34133g

292. usage_prot_Q6C3K7
   → prot_Q6C3K7  (cytoplasm)
   Genes: YALI0E34037g

293. usage_prot_Q6C3L0
   → prot_Q6C3L0  (cytoplasm)
   Genes: YALI0E33957g

294. usage_prot_Q6C3L7
   prot_pool → prot_Q6C3L7  (cytoplasm)
   Genes: YALI0E33774g

295. usage_prot_Q6C3M8
   → prot_Q6C3M8  (cytoplasm)
   Genes: YALI0E33517g

296. usage_prot_Q6C3M9
   → prot_Q6C3M9  (cytoplasm)
   Genes: YALI0E33495g

297. usage_prot_Q6C3P7
   → prot_Q6C3P7  (cytoplasm)
   Genes: YALI0E33143g

298. usage_prot_Q6C3P9
   prot_pool → prot_Q6C3P9  (cytoplasm)
   Genes: YALI0E33099g

299. usage_prot_Q6C3Q2
   → prot_Q6C3Q2  (cytoplasm)
   Genes: YALI0E33033g

300. usage_prot_Q6C3R1
   → prot_Q6C3R1  (cytoplasm)
   Genes: YALI0E32791g

301. usage_prot_Q6C3R2
   prot_pool → prot_Q6C3R2  (cytoplasm)
   Genes: YALI0E32769g

302. usage_prot_Q6C3S3
   → prot_Q6C3S3  (cytoplasm)
   Genes: YALI0E32527g

303. usage_prot_Q6C3T1
   → prot_Q6C3T1  (cytoplasm)
   Genes: YALI0E32351g

304. usage_prot_Q6C3U4
   prot_pool → prot_Q6C3U4  (cytoplasm)
   Genes: YALI0E32065g

305. usage_prot_Q6C3U6
   prot_pool → prot_Q6C3U6  (cytoplasm)
   Genes: YALI0E32035g

306. usage_prot_Q6C3X3
   → prot_Q6C3X3  (cytoplasm)
   Genes: YALI0E31515g

307. usage_prot_Q6C3X5
   prot_pool → prot_Q6C3X5  (cytoplasm)
   Genes: YALI0E31471g

308. usage_prot_Q6C3Z3
   → prot_Q6C3Z3  (cytoplasm)
   Genes: YALI0E31086g

309. usage_prot_Q6C3Z4
   → prot_Q6C3Z4  (cytoplasm)
   Genes: YALI0E31064g

310. usage_prot_Q6C3Z7
   → prot_Q6C3Z7  (cytoplasm)
   Genes: YALI0E31009g

311. usage_prot_Q6C3Z9
   → prot_Q6C3Z9  (cytoplasm)
   Genes: YALI0E30965g

312. succinyl-CoA:acetate CoA transferase (4039)
   succinyl-CoA [mitochondrion] + acetate [mitochondrion] + 7.06877 prot_Q6C3Z9 [cytoplasm] → acetyl-CoA [mitochondrion] + succinate [mitochondrion]
   Genes: YALI0E30965g

313. succinyl-CoA:acetate CoA transferase (reversible) (4039_REV)
   acetyl-CoA [mitochondrion] + succinate [mitochondrion] + 2.22111 prot_Q6C3Z9 [cytoplasm] → succinyl-CoA [mitochondrion] + acetate [mitochondrion]
   Genes: YALI0E30965g

314. usage_prot_Q6C416
   → prot_Q6C416  (cytoplasm)
   Genes: YALI0E30591g

315. usage_prot_Q6C421
   → prot_Q6C421  (cytoplasm)
   Genes: YALI0E30481g

316. usage_prot_Q6C433
   → prot_Q6C433  (cytoplasm)
   Genes: YALI0E30129g

317. usage_prot_Q6C438
   → prot_Q6C438  (cytoplasm)
   Genes: YALI0E29975g

318. usage_prot_Q6C450
   prot_pool → prot_Q6C450  (cytoplasm)
   Genes: YALI0E29667g

319. usage_prot_Q6C454
   → prot_Q6C454  (cytoplasm)
   Genes: YALI0E29579g

320. usage_prot_Q6C473
   prot_pool → prot_Q6C473  (cytoplasm)
   Genes: YALI0E29161g

321. usage_prot_Q6C474
   → prot_Q6C474  (cytoplasm)
   Genes: YALI0E29139g

322. usage_prot_Q6C482
   → prot_Q6C482  (cytoplasm)
   Genes: YALI0E28963g

323. usage_prot_Q6C490
   → prot_Q6C490  (cytoplasm)
   Genes: YALI0E28787g

324. usage_prot_Q6C4A4
   → prot_Q6C4A4  (cytoplasm)
   Genes: YALI0E28468g

325. usage_prot_Q6C4B5
   → prot_Q6C4B5  (cytoplasm)
   Genes: YALI0E28237g

326. usage_prot_Q6C4B9
   → prot_Q6C4B9  (cytoplasm)
   Genes: YALI0E28153g

327. usage_prot_Q6C4C6
   prot_pool → prot_Q6C4C6  (cytoplasm)
   Genes: YALI0E27874g